Glyoxylate and dicarboxylate metabolism in Enterobacter aerogenes FGI35
Subsystem of AGORA2 Enterobacter aerogenes FGI35, a genome-scale metabolic model of Enterobacter aerogenes FGI35, version 2.01. It holds 16 reactions and 45 genes.

1. 2-Hydroxy-3-oxoadipate glyoxylate-lyase (carboxylating)
   2-Hydroxy-3-oxoadipate + CO2 <-> 2-Oxoglutarate + glyoxylate + H+  (cytosol)
   Genes: ENTAE_RS0108205 or WP_020078246.1

2. Glyoxylate Oxidase
   glyoxylate + H2O + NAD+ -> 2 H+ + NADH + oxalate(2-)  (cytosol)
   Genes: ENTAE_RS0106700 or ENTAE_RS0104665 or WP_020077926.1 or gapA [WP_004203784.1] or ENTAE_RS0104645 or ENTAE_RS0119160 or WP_020078133.1 or WP_020079403.1 or ENTAE_RS0115035 or WP_020079038.1 or ENTAE_RS0105050 or WP_020078636.1
   MetaNetX MNXR100304

3. Glyoxylate synthase, reversible, EC 2.3.3.9
   CoA + H+ + L-malate <-> Acetyl-CoA + glyoxylate + H2O  (cytosol)
   Genes: 685445.4.4752_44.peg
   MetaNetX MNXR3388

4. (R)-3-Hydroxybutanoyl-CoA:NADP+ oxidoreductase
   (R)-3-hydroxybutanoyl-CoA(4-) + NADP+ <-> Acetoacetyl-CoA + H+ + NADPH  (cytosol)
   Genes: ENTAE_RS0113490 or ENTAE_RS0113490
   MetaNetX MNXR11014

5. Formate Dehydrogenase, EC 1.2.1.2
   Formate + NAD+ -> CO2 + NADH  (cytosol)
   Genes: ENTAE_RS0112235 or (ENTAE_RS0112220 or ENTAE_RS0112225) or ENTAE_RS0112230 or ENTAE_RS0112425 or (ENTAE_RS0100135 or ENTAE_RS0100140) or ENTAE_RS0100125 or ENTAE_RS0100130 or ENTAE_RS0100145
   Rhea 15988; KEGG R00519; MetaNetX MNXR99475

6. Glycoaldehyde:CO2 ligase, EC 4.1.1.40
   CO2 + glycolaldehyde -> H+ + 3-hydroxypyruvate  (cytosol)
   Genes: ENTAE_RS0114265 or ENTAE_RS0113040 or WP_020078795.1 or pcaC [WP_015705266.1]
   MetaNetX MNXR3013

7. hydroxypyruvate isomerase, EC 5.3.1.22
   3-hydroxypyruvate <-> 2-Hydroxy-3-oxopropanoate  (cytosol)
   Genes: WP_020078594.1 or ENTAE_RS0113790 or ENTAE_RS0111215
   MetaNetX MNXR3014

8. tartronate semialdehyde reductase irreversible
   2-Hydroxy-3-oxopropanoate + H+ + NADH -> D-glycerate + NAD+  (cytosol)
   Genes: (WP_020077862.1 or ENTAE_RS0103990) or (WP_020077862.1 or ENTAE_RS0103990)

9. Glycerate Kinase, EC 2.7.1.165, 2.7.1.31
   ATP + D-glycerate -> D-Glycerate 2-phosphate + ADP + H+  (cytosol)
   Genes: ENTAE_RS0114550 or ENTAE_RS0107675 or WP_020078993.1
   KEGG R08572; MetaNetX MNXR100329

10. tartronate semialdehyde reductase, NADP, EC 1.1.1.60
   2-Hydroxy-3-oxopropanoate + H+ + NADPH <-> D-glycerate + NADP+  (cytosol)
   Genes: (ENTAE_RS0103990 or WP_020077862.1) or (WP_020077862.1 or ENTAE_RS0103990)
   MetaNetX MNXR6034

11. lacaldehyde reductase (S-propane-1,2-diol forming), EC 1.1.1.77
   H+ + (S)-lactaldehyde + NADH <-> (S)-propane-1,2-diol + NAD+  (cytosol)
   Genes: fucO [WP_015368948.1] or fucO [WP_015368948.1]
   Rhea 15936; KEGG R02258; MetaNetX MNXR95714

12. Phosphoglycolate Phosphatase, EC 3.1.3.18
   2-phosphonatoglycolate(3-) + H2O -> glycolate + phosphate  (cytosol)
   Genes: ENTAE_RS0102910 or WP_020077804.1
   MetaNetX MNXR4193

13. (R,R)-tartrate carboxy-lyase (D-glycerate-forming), irreversible
   H+ + L-tartrate -> CO2 + D-glycerate  (cytosol)
   Genes: ENTAE_RS0116575 and ENTAE_RS0116575

14. L(+)-tartrate dehydratase, EC 4.2.1.32
   L-tartrate -> H2O + Oxaloacetate  (cytosol)
   Genes: ENTAE_RS0103505 or ENTAE_RS0103500
   MetaNetX MNXR8544

15. tartrate dehydrogenase, EC 1.1.1.93
   NAD+ + L-tartrate <-> H+ + NADH + Oxaloglycolate  (cytosol)
   Genes: (ENTAE_RS0116575 and ENTAE_RS0116575) or (WP_020079179.1 or ENTAE_RS0116575)
   MetaNetX MNXR93883

16. meso-Tartaric acid:NAD+ oxidoreductase, EC 1.1.1.93
   NAD+ + meso-Tartrate <-> H+ + NADH + Oxaloglycolate  (cytosol)
   Genes: (ENTAE_RS0116575 and ENTAE_RS0116575) or (ENTAE_RS0116575 or WP_020079179.1)
   MetaNetX MNXR7120

Genes: ENTAE_RS0108205, WP_020078246.1, ENTAE_RS0113490, ENTAE_RS0112235, ENTAE_RS0112220, ENTAE_RS0112225, ENTAE_RS0112230, ENTAE_RS0112425, ENTAE_RS0100135, ENTAE_RS0100140, ENTAE_RS0100125, ENTAE_RS0100130, ENTAE_RS0100145, ENTAE_RS0114265, ENTAE_RS0113040, WP_020078795.1, pcaC, ENTAE_RS0106700, ENTAE_RS0104665, WP_020077926.1, gapA, ENTAE_RS0104645, ENTAE_RS0119160, WP_020078133.1, WP_020079403.1, ENTAE_RS0115035, WP_020079038.1, ENTAE_RS0105050, WP_020078636.1, 685445.4.4752_44.peg, ENTAE_RS0114550, ENTAE_RS0107675, WP_020078993.1, WP_020078594.1, ENTAE_RS0113790, ENTAE_RS0111215, fucO, ENTAE_RS0102910, WP_020077804.1, ENTAE_RS0116575, ENTAE_RS0103505, ENTAE_RS0103500, WP_020079179.1, WP_020077862.1, ENTAE_RS0103990